Cardiolipin Biosynthesis CL(15:0/i-15:0/i-16:0/24:0) (SMP0205135, PW206828)

Organism: Homo sapiens
Category: Metabolite Pathway / Metabolic

Summary:
Cardiolipin (CL) is an important component of the inner mitochondrial membrane where it constitutes about 20% of the total lipid composition. It is essential for the optimal function of numerous enzymes that are involved in mitochondrial energy metabolism (Wikipedia). Cardiolipin biosynthesis occurs mainly in the mitochondria, but there also exists an alternative synthesis route for CDP-diacylglycerol that takes place in the endoplasmic reticulum. This second route may supplement this pathway. All membrane-localized enzymes are coloured dark green in the image. First, dihydroxyacetone phosphate (or glycerone phosphate) from glycolysis is used by the cytosolic enzyme glycerol-3-phosphate dehydrogenase [NAD(+)] to synthesize sn-glycerol 3-phosphate. Second, the mitochondrial outer membrane enzyme glycerol-3-phosphate acyltransferase esterifies an acyl-group to the sn-1 position of sn-glycerol 3-phosphate to form 1-acyl-sn-glycerol 3-phosphate (lysophosphatidic acid or LPA). Third, the enzyme 1-acyl-sn-glycerol-3-phosphate acyltransferase converts LPA into phosphatidic acid (PA or 1,2-diacyl-sn-glycerol 3-phosphate) by esterifying an acyl-group to the sn-2 position of the glycerol backbone. PA is then transferred to the inner mitochondrial membrane to continue cardiolipin synthesis. Fourth, magnesium-dependent phosphatidate cytidylyltransferase catalyzes the conversion of PA into CDP-diacylglycerol. Fifth, CDP-diacylglycerol--glycerol-3-phosphate 3-phosphatidyltransferase synthesizes phosphatidylglycerophosphate (PGP). Sixth, phosphatidylglycerophosphatase and protein-tyrosine phosphatase dephosphorylates PGP to form phosphatidylglycerol (PG). Last, cardiolipin synthase catalyzes the synthesis of cardiolipin by transferring a phosphatidyl group from a second CDP-diacylglycerol to PG. It requires a divalent metal cation cofactor.

References:
PMID 16678169, PMID 21173190, PMID 22409430, PMID 16460752, PMID 24549054, PMID 7772607, PMID 14702039, PMID 17974005